RPMI_8226 (SysBioChalmers/EnzymeConstrained_humanModels): Miscellaneous
Organism: Homo sapiens
40 reactions and 36 genes.

- CO2 + H2O -> H+ + HCO3- in the cytosol. HMR_3955 (EC 4.2.1.1), encoded by CA9 or NAE1 or CA13.
- 2 H2O2 -> 2 H2O + O2 in the peroxisome. HMR_3984 (EC 1.11.1.6), encoded by CAT or ABTB2. PMID 12054464, 1657986.
- H2O2 + methanol -> formaldehyde + 2 H2O in the cytosol. HMR_4201 (EC 1.11.1.6, 1.11.1.7), encoded by PRDX6 or CAT or PXDN. PMID 12054464.
- methanol + NAD+ -> formaldehyde + H+ + NADH in the cytosol. HMR_4202 (EC 1.1.1.244), encoded by PTGR3 or ADH5.
- H2O + triphosphate -> H+ + Pi + PPi in the cytosol. HMR_5363 (EC 3.6.1.25), no gene assigned. PMID 11278456.
- CO2 + H2O <-> carbonate in the cytosol. HMR_5406 (EC 4.2.1.1), encoded by CA9 or NAE1 or CA13. PMID 10938543, 11493685, 12713833, 12747791, 14640555, 17259996, 17504134, 17826101, 7011879, 7672338.
- H2O + PPi -> H+ + 2 Pi in the nucleus. HMR_7794, encoded by LHPP or PPA2 or PRUNE1 or PPA1.
- H2O + triphosphate -> H+ + Pi + PPi in the mitochondria. HMR_8617, no gene assigned.
- H2O2 + methanol -> formaldehyde + 2 H2O in the lysosome. HMR_8752 (EC 1.11.1.7, 1.11.1.8, 1.11.2.2), encoded by TPO or PRDX6.
- H+ + NADPH + ubiquinone -> NADP+ + ubiquinol in the cytosol. Thioredoxin (Ubiquinone 10) Reductase (NADPH) (EC 1.8.1.9), encoded by TXNRD1. PMID 12435734, 8577704, 8999974.
- H+ + NADH + ubiquinone -> NAD+ + ubiquinol in the cytosol. Thioredoxin (Ubiquinone 10) Reductase (NADH) (EC 1.8.1.9), encoded by TXNRD1. PMID 12435734, 8577704, 8999974.
- 2 ferrocytochrome B5 + 2 H+ + O2 + palmitoyl-CoA -> 2 ferricytochrome B5 + 2 H2O + palmitoleoyl-CoA in the cytosol. Steroyl Coenzyme A, Hydrogen-Donor:Oxygen Oxidoreductase Polyunsaturated Fatty Acid Biosynthesis (EC 1.14.19.1), encoded by SCD or SCD5. PMID 15907797, 17530838, 18286258.
- 2 ferrocytochrome B5 + 2 H+ + O2 + stearoyl-CoA -> 2 ferricytochrome B5 + 2 H2O + oleoyl-CoA in the cytosol. Steroyl Coenzyme A, Hydrogen-Donor:Oxygen Oxidoreductase Polyunsaturated Fatty Acid Biosynthesis (EC 1.14.19.1), encoded by SCD or SCD5. PMID 15907797, 17530838, 18286258.
- H2O + NAD+ + 3,4-dihydroxymandelaldehyde <-> 2 H+ + NADH + 3,4-dihydroxymandelate in the mitochondria. 3, 4-Dihydroxymandelaldehyde:NAD+ Oxidoreductase Tyrosine Metabolism (EC 1.2.1.5), encoded by ALDH3B1. PMID 10424772, 11958479, 3466164.
- H2O + NADP+ + 3,4-dihydroxymandelaldehyde -> 2 H+ + NADPH + 3,4-dihydroxymandelate in the mitochondria. 3, 4-Dihydroxymandelaldehyde:NADP+ Oxidoreductase Tyrosine Metabolism (EC 1.2.1.5), encoded by ALDH3B1. PMID 11790142, 12604221.
- H2O + NAD+ + 3-methoxy-4-hydroxyphenylacetaldehyde <-> 2 H+ + NADH + homovanillate in the mitochondria. 3-Methoxy-4-Hydroxyphenylacetaldehyde:NAD+ Oxidoreductase Tyrosine Metabolism (EC 1.2.1.5), encoded by ALDH3B1. PMID 17379813, 18621017.
- H2O + NADP+ + 3-methoxy-4-hydroxyphenylacetaldehyde -> 2 H+ + NADPH + homovanillate in the mitochondria. 3-Methoxy-4-Hydroxyphenylacetaldehyde:NADP+ Oxidoreductase Tyrosine Metabolism (EC 1.2.1.5), encoded by ALDH3B1. PMID 1898068.
- H2O + NAD+ + 3-methoxy-4-hydroxyphenylglycolaldehyde <-> 2 H+ + NADH + vanillylmandelate in the mitochondria. 3-Methoxy-4-Hydroxyphenylglycolaldehyde:NAD+ Oxidoreductase Tyrosine Metabolism (EC 1.2.1.5), encoded by ALDH3B1. PMID 17379813, 18621017.
- H2O + NADP+ + 3-methoxy-4-hydroxyphenylglycolaldehyde -> 2 H+ + NADPH + vanillylmandelate in the mitochondria. 3-Methoxy-4-Hydroxyphenylglycolaldehyde:NADP+ Oxidoreductase Tyrosine Metabolism (EC 1.2.1.5), encoded by ALDH3B1. PMID 17379813, 18621017.
- 4 H+ + uroporphyrinogen I <-> 4 CO2 + coproporphyrinogen I in the extracellular. Uroporphyrinogen I Carboxy-Lyase (EC 4.1.1.37), encoded by UROD. PMID 17360334.
- 3 H+ + NADP+ + 3-keto-4-methylzymosterol <-> NADPH + 4alpha-methylzymosterol in the endoplasmic reticulum. Hydroxysteroid (17-Beta) Dehydrogenase 7 (EC 1.1.1.270), encoded by HSD17B7. PMID 10544267, 12732193, 12829805.
- cholesterol + (2E)-hexadecenoyl-CoA -> cholesterol-ester-palmn + CoA in the endoplasmic reticulum. Sterol O-Acyltransferase (EC 2.3.1.26), encoded by SOAT1. PMID 2760547, 7822296, 9242919.
- sn-glycerol-3-phosphate + (2E)-hexadecenoyl-CoA -> 1-acylglycerol-3P-palmn + CoA in the cytosol. Glycerol-3-Phosphate 1-O-Acyltransferase (EC 2.3.1.15), encoded by GPAT3 or GPAT4. PMID 12573444, 17170135, 17389595.
- H2O + GM1 -> galactose + GM2 in the extracellular. D-Galactosyl-N-Acetyl-D-Galactosaminyl- (N-Acetylneuraminyl)-D- Galactosyl-D-Glucosylceramide Galactohydrolase (EC 3.2.1.23), encoded by GLB1. PMID 12133002, 4475632, 5810070.
- butyryl-CoA + ubiquinone -> crotonyl-CoA + ubiquinol in the mitochondria. Acyl-CoA Oxidase (EC 1.3.3.6), encoded by ACOX3 or ACOX1. PMID 17603022, 1774065, 3597357, 6240978, 7876265.
- H2O + 2,3-cyclic-UMP <-> H+ + 3-UMP in the extracellular. 2',3'-Cyclic-Nucleotide 3'-Phosphodiesterase (EC 3.1.4.37), encoded by CNP. PMID 12225906.
- H2O + kinetensin <-> leucine + kinetensin 1-8 in the extracellular. Carboxypeptidase A (EC 3.4.17.1), encoded by CPA5 or CPA6. PMID 1800960.
- H2O + neuromedin N <-> leucine + neuromedin N(1-4) in the extracellular. Carboxypeptidase A (EC 3.4.17.1), encoded by CPA5 or CPA6. PMID 1309362.
- PAPS + P-Cresol -> PAP + P-Cresol Sulfate in the cytosol. P-Cresol Sulfate Formation from P-Cresol, encoded by SULT1A1. PMID 19667173, 22306194.
- NH4+ <-> H+ + NH3 in the extracellular. HMR_5128, no gene assigned.
- 5-S-glutathionyl-L-dopa [extracellular] <-> 5-S-glutathionyl-L-dopa [boundary]. Exchange of 5-S-Glutathionyl-L-Dopa, no gene assigned.
- Galactosyl Glucosyl Ceramide [extracellular] <-> Galactosyl Glucosyl Ceramide [boundary]. Exchange of Galactosyl Glucosyl Ceramide, no gene assigned.
- GA1 [extracellular] <-> GA1 [boundary]. Exchange of Gibberellin A1, no gene assigned.
- Ganglioside Gm1 [extracellular] <-> Ganglioside Gm1 [boundary]. Exchange of Ganglioside Gm1, no gene assigned.
- GM1b [extracellular] <-> GM1b [boundary]. Exchange of Gm1B, no gene assigned.
- GD1b [extracellular] <-> GD1b [boundary]. Exchange of Gd1B, no gene assigned.
- GT1b [extracellular] <-> GT1b [boundary]. Exchange of Gt1B, no gene assigned.
- dADP + H2O + oxidized thioredoxin -> ADP + thioredoxin in the mitochondria. 2-Deoxyuridine 5-Diphosphate:Oxidized-Thioredoxin 2-Oxidoreductase (EC 1.17.4.1), encoded by (RRM2B and TXN2 and RRM1 and RRM2) or (RRM2B and TXN and RRM1 and RRM2). PMID 5553404, 5671058.
- NADP+ + thioredoxin -> H+ + NADPH + oxidized thioredoxin in the mitochondria. NADPH:Oxidized-Thioredoxin Oxidoreductase (EC 1.8.1.9), encoded by TXNRD2 or TXNRD1. PMID 5553404, 5671058.
- dGDP + H2O + oxidized thioredoxin -> GDP + thioredoxin in the mitochondria. 2-Deoxyuridine 5-Diphosphate:Oxidized-Thioredoxin 2-Oxidoreductase (EC 1.17.4.1), encoded by (RRM2B and TXN2 and RRM1 and RRM2) or (RRM2B and TXN and RRM1 and RRM2). PMID 5553404, 5671058.